Starch and sucrose metabolism - Methanosarcina barkeri Fusaro
KEGG pathway mba00500
Organism: Methanosarcina barkeri Fusaro (Prokaryotes > Archaea > Methanobacteriota > Methanosarcina)
Projected from a reference pathway through KEGG orthologs, so not all of it need apply to this organism.
Class: Metabolism > Carbohydrate metabolism

[Glycogen degradation, glycogen => glucose-6P (module M00855, partly present)]
1) Starch => D-Glucose 1-phosphate. Starch + Orthophosphate <=> Amylose + D-Glucose 1-phosphate (R02111, EC 2.4.1.1). Catalysed by glycogen phosphorylase: Mbar_A2997, Mbar_A3640.
2) D-Glucose 1-phosphate <=> D-Glucose 6-phosphate (R08639, EC 5.4.2.2). Catalysed by phosphomannomutase / phosphoglucomutase: Mbar_A0721, Mbar_A2225.

[Further reactions]
- Starch => Maltodextrin. Starch + n H2O <=> (n+1) Maltodextrin (R11261, EC 3.2.1.68). Catalysed by isoamylase: Mbar_A2517.
- D-Glucose 1-phosphate => UDP-glucose. UTP + D-Glucose 1-phosphate <=> Diphosphate + UDP-glucose (R00289, EC 2.7.7.9). Catalysed by UTP--glucose-1-phosphate uridylyltransferase: Mbar_A1121, Mbar_A2905.
- D-Glucose 6-phosphate <=> D-Fructose 6-phosphate (R00771, EC 5.3.1.9). Catalysed by glucose-6-phosphate isomerase, archaeal: Mbar_A1750.
- Starch <=> Dextrin + Maltose (R02112, EC 3.2.1.1). Catalysed by alpha-amylase: Mbar_A0537; alpha-amylase: Mbar_A0538.
- Maltodextrin => Maltose. Maltodextrin + H2O <=> Maltose (R11262, EC 3.2.1.1). Catalysed by alpha-amylase: Mbar_A0537; alpha-amylase: Mbar_A0538.
- D-Fructose => D-Fructose 6-phosphate. ATP + D-Fructose <=> ADP + D-Fructose 6-phosphate (R00760, EC 2.7.1.4). Catalysed by fructokinase: Mbar_A2838.
